Transport, ER membrane to cell envelope in Yarrowia lipolytica
Subsystem of v4.1.2 (Halion1/dFBA-Y.lipo), a genome-scale metabolic model of Yarrowia lipolytica. It holds 7 reactions.

1. 1-phosphatidyl-1D-myo-inositol transport, ER membrane-cell envelope
   1-phosphatidyl-1D-myo-inositol [endoplasmic reticulum membrane] <-> 1-phosphatidyl-1D-myo-inositol [cell envelope]
   Note: Collapsed lipid metabolism

2. phosphatidylcholine transport, ER membrane-cell envelope
   phosphatidylcholine [endoplasmic reticulum membrane] <-> phosphatidylcholine [cell envelope]
   Note: Collapsed lipid metabolism

3. phosphatidylethanolamine transport, ER membrane-cell envelope
   phosphatidylethanolamine [endoplasmic reticulum membrane] <-> phosphatidylethanolamine [cell envelope]
   Note: Collapsed lipid metabolism

4. phosphatidyl-L-serine transport, ER membrane-cell envelope
   phosphatidyl-L-serine [endoplasmic reticulum membrane] <-> phosphatidyl-L-serine [cell envelope]
   Note: Collapsed lipid metabolism

5. phosphatidate transport, cell envelope-ER membrane
   phosphatidate [cell envelope] <-> phosphatidate [endoplasmic reticulum membrane]
   Note: Collapsed lipid metabolism

6. 1-phosphatidyl-1D-myo-inositol 4-phosphate transport, cell envelope-ER membrane
   1-phosphatidyl-1D-myo-inositol 4-phosphate [cell envelope] <-> 1-phosphatidyl-1D-myo-inositol 4-phosphate [endoplasmic reticulum membrane]
   Note: Collapsed lipid metabolism

7. 1-phosphatidyl-1D-myo-inositol 4,5-bisphosphate transport, cell envelope-ER membrane
   1-phosphatidyl-1D-myo-inositol 4,5-bisphosphate [cell envelope] <-> 1-phosphatidyl-1D-myo-inositol 4,5-bisphosphate [endoplasmic reticulum membrane]
   Note: Collapsed lipid metabolism